One subsystem of SRR9206423.asm1 (Gibbons-Lab/2021_microbiome_course_data), a genome-scale metabolic model of an organism or community that the file does not name: 3 reactions and 3 genes.
The model file names no subsystems; reactions are grouped by the subsystem or pathway that their identifiers have in BiGG, VMH, KEGG or MetaCyc, so a group may be only a fragment of its pathway.

1. Acetolactate synthase (step 2)
   2-(alpha-Hydroxyethyl)thiamine diphosphate + Pyruvate → (S)-2-Acetolactate + Thiamine diphosphate  (cytosol)
   Genes: k141_137_243 or k141_27_30

2. Ketol-acid reductoisomerase
   (S)-2-Aceto-2-hydroxybutanoate → (R)-3-Hydroxy-3-methyl-2-oxopentanoate  (cytosol)
   Genes: k141_137_240

3. Ketol-acid reductoisomerase, (R)-2,3-Dihydroxy-3-methylpentanoate forming
   (R)-3-Hydroxy-3-methyl-2-oxopentanoate + H+ + NADPH → (R)-2,3-Dihydroxy-3-methylpentanoate + NADP+  (cytosol)
   Genes: k141_137_240

Subsystem: Amino acid metabolism: Valine, Leucine and Isoleucine biosynthesis